Glycerolipid metabolism in Segatella oris
Subsystem of 28135.5 (emmamglass/PATHGENN), a genome-scale metabolic model of Segatella oris. It holds 3 reactions and 7 genes.
The model file names no subsystems; reactions are grouped by the subsystem or pathway that their identifiers have in BiGG, VMH, KEGG or MetaCyc, so a group may be only a fragment of its pathway.
The model names genes by KEGG entries, such as fpla:A4U99_12085. These are probably homologs, not this organism's own genes.

1. Digalactosyl-diacylglycerol galactohydrolase (rxn15469_c), EC 3.2.1.22
   2,3-Di-O-acyl-1-O-(6-O-alpha-D-galactosyl-beta-D-galactosyl)-D- glycerol + H2O ⇌ MGDG + alpha-D-Galactose  (cytosol)
   Genes: fpla:A4U99_12085 or poc:NCTC13071_01506 or bvs:BARVI_10620

2. Phosphatidylglycerol:Membrane-Derived-Oligosaccharide-D-Glucose Glycerophosphotransferase (rxn06850_c), EC 2.7.8.20
   Diglucosyl-diacylglycerol + Phosphatidylglycerol ⇌ Glycerophosphoglycoglycerolipid + 1,2-Diacyl-sn-glycerol  (cytosol)
   Genes: ppsc:EHS13_33055 or cohn:KCTCHS21_57100 or cbv:U729_857

3. ATP:1,2-diacylglycerol 3-phosphotransferase (rxn06139_c), EC 2.7.1.107
   ATP + 1,2-Diacyl-sn-glycerol ⇌ ADP + H+ + 1,2-diacyl-sn-glycerol 3-phosphate  (cytosol)
   Genes: poc:NCTC13071_01867

Genes: fpla:A4U99_12085, poc:NCTC13071_01506, bvs:BARVI_10620, ppsc:EHS13_33055, cohn:KCTCHS21_57100, cbv:U729_857, poc:NCTC13071_01867